264.27 (emmamglass/PATHGENN): Histidine metabolism
Organism: Francisella tularensis subsp. novicida
4 reactions and 3 genes.
The model file names no subsystems; reactions are grouped by the subsystem or pathway that their identifiers have in BiGG, VMH, KEGG or MetaCyc, so a group may be only a fragment of its pathway.
Gene identifiers with a prefix, such as ftn:FTN_1019, appear to be sequence matches in KEGG and can belong to other species.

1. L-Histidine Carboxy-Lyase (Histamine-Forming), EC 4.1.1.22, 4.1.1.28
   L-Histidine + H+ => Histamine + CO2  (cytosol)
   Genes: ftn:FTN_1019

2. Phosphoribosyl-Atp Pyrophosphatase, EC 3.6.1.31
   Phosphoribosyl-ATP + H2O => Phosphoribosyl-AMP + PPi + 2 H+  (cytosol)
   Genes: vff:VITFI_CDS0187

3. 1-(5-phospho-D-ribosyl)-AMP 1,6-hydrolase, EC 3.5.4.19
   H2O + Phosphoribosyl-AMP <=> phosphoribosylformiminoaicar-phosphate  (cytosol)
   Genes: vff:VITFI_CDS0187

4. Imidazole acetaldehyde:NAD+ oxidoreductase, EC 1.2.1.3
   Imidazole acetaldehyde + H2O + NAD <=> 4-Imidazoleacetate + NADH + 2 H+  (cytosol)
   Genes: ftn:FTN_0963

Genes: ftn:FTN_1019, vff:VITFI_CDS0187, ftn:FTN_0963